Citrate cycle (TCA cycle) in Chlorobium chlorochromatii (strain CaD3)
Subsystem of Path2Models BMID000000141417, a genome-scale metabolic model of Chlorobium chlorochromatii (strain CaD3). It holds 26 reactions and 30 genes.
The model assigns no subsystems; reactions are grouped by the KEGG pathway of their KEGG reaction, so a group may be only a fragment of its pathway. Arrows are two-way because the pipeline did not curate directions.

- H(+) + oxalatosuccinate(3-) <=> CO(2) + 2-oxoglutarate in the intracellular. oxalosuccinate carboxy-lyase (2-oxoglutarate-forming) (EC 1.1.1.41, 1.1.1.42, 4.1.1.-), encoded by Cag_1410 or MetaCyc_GHBW_1424_MONOMER.
- 2 H(+) + CO(2) + 2 reduced ferredoxin + succinyl-CoA(5-) <=> CoA + 2 oxidized ferredoxin + 2-oxoglutarate in the intracellular. 2-oxoglutarate:ferredoxin oxidoreductase (decarboxylating) (EC 1.2.7.3), encoded by Cag_0365 or Cag_0366 or Cag_1276.
- NAD(+) + isocitrate(3-) <=> NADH(2-) + CO(2) + 2-oxoglutarate in the intracellular. Isocitrate:NAD+ oxidoreductase (decarboxylating) (EC 1.1.1.286, 1.1.1.41), encoded by Cag_1410.
- 2 H(+) + 2-oxoglutarate + Thiamine diphosphate <=> CO(2) + 3-Carboxy-1-hydroxypropyl-ThPP in the intracellular. R00621 (EC 1.2.4.2), encoded by Cag_0365 or Cag_0366 or Cag_1276.
- [Dihydrolipoyllysine-residue succinyltransferase] S-succinyldihydrolipoyllysine + Thiamine diphosphate <=> 3-Carboxy-1-hydroxypropyl-ThPP + Enzyme N6-(lipoyl)lysine in the intracellular. R03316 (EC 1.2.4.2), encoded by Cag_0365 or Cag_0366 or Cag_1276.
- H(+) + NADH(2-) + Enzyme N6-(lipoyl)lysine <=> dihydrolipoylprotein + NAD(+) in the intracellular. enzyme N6-(dihydrolipoyl)lysine:NAD+ oxidoreductase (EC 1.8.1.4), encoded by Cag_1276 or Cag_0365 or Cag_0366.
- dihydrolipoylprotein + succinyl-CoA(5-) <=> CoA + [Dihydrolipoyllysine-residue succinyltransferase] S-succinyldihydrolipoyllysine in the intracellular. succinyl-CoA:enzyme N6-(dihydrolipoyl)lysine S-succinyltransferase (EC 2.3.1.61), encoded by Cag_0365 or Cag_0366 or Cag_1276.
- dihydrolipoylprotein + acetyl-CoA(4-) <=> CoA + [Dihydrolipoyllysine-residue acetyltransferase] S-acetyldihydrolipoyllysine in the intracellular. acetyl-CoA:enzyme N6-(dihydrolipoyl)lysine S-acetyltransferase (EC 2.3.1.12), encoded by Cag_1276.
- H(+) + [Dihydrolipoyllysine-residue acetyltransferase] S-acetyldihydrolipoyllysine + Thiamine diphosphate <=> 2-Hydroxyethyl-ThPP + Enzyme N6-(lipoyl)lysine in the intracellular. R03270 (EC 1.2.4.1), encoded by Cag_1276.
- H(+) + H(+) + pyruvate + Thiamine diphosphate <=> CO(2) + 2-Hydroxyethyl-ThPP in the intracellular. pyruvate:thiamin diphosphate acetaldehydetransferase (decarboxylating) (EC 1.2.4.1, 2.2.1.6, 4.1.1.1), encoded by Cag_1903 or Cag_1905 or Cag_1276.
- H(+) + oxaloacetate + GTP <=> CO(2) + GDP(2-) + phosphoenolpyruvate in the intracellular. GTP:oxaloacetate carboxy-lyase (adding GTP;phosphoenolpyruvate-forming) (EC 4.1.1.32), encoded by Cag_2012 or MetaCyc_GHBW_2025_MONOMER.
- H(+) + CO(2) + phosphoenolpyruvate + IDP <=> ITP(3-) + oxaloacetate in the intracellular. ITP:oxaloacetate carboxy-lyase (adding ITP; phosphoenolpyruvate-forming) (EC 4.1.1.32, 4.1.1.49), encoded by Cag_2012.
- H(+) + phosphate + IDP + succinyl-CoA(5-) <=> CoA + succinate(2-) + ITP(3-) in the intracellular. Succinate:CoA ligase (IDP-forming) (EC 6.2.1.4), encoded by Cag_0338 or Cag_0466.
- ADP + phosphate + succinyl-CoA(5-) <=> CoA + succinate(2-) + ATP in the intracellular. Succinate:CoA ligase (ADP-forming) (EC 6.2.1.4, 6.2.1.5), encoded by Cag_0338 or Cag_0466.
- H(+) + CoA + succinate(2-) + GTP <=> GDP(2-) + phosphate + succinyl-CoA(5-) in the intracellular. Succinate:CoA ligase (GDP-forming) (EC 6.2.1.4), encoded by Cag_0338 or Cag_0466.
- succinate(2-) + Ubiquinone <=> Ubiquinol + fumarate(2-) in the intracellular. Succinate:ubiquinone oxidoreductase (EC 1.3.5.1), encoded by Cag_0127 or Cag_0128 or Cag_0129 or Cag_1933 or Cag_1934 or Cag_1935.
- H2O + fumarate(2-) <=> (S)-malate in the intracellular. (S)-malate hydro-lyase (fumarate-forming) (EC 4.2.1.2), encoded by Cag_0860 or MetaCyc_GHBW_870_MONOMER.
- H(+) + NADH(2-) + oxaloacetate <=> NAD(+) + (S)-malate in the intracellular. (S)-malate:NAD+ oxidoreductase (EC 1.1.1.299, 1.1.1.37, 1.1.1.38), encoded by Cag_0862 or MetaCyc_GHBW_872_MONOMER.
- CoA + citrate + ATP <=> acetyl-CoA(4-) + oxaloacetate + ADP + phosphate in the intracellular. acetyl-CoA:oxaloacetate C-acetyltransferase [(pro-S)-carboxymethyl-forming, ADP-phosphorylating] (EC 2.3.3.8, 4.1.3.6), encoded by Cag_0796 or Cag_0797 or Cag_0317 or MetaCyc_GHBW_807_MONOMER.
- H2O + acetyl-CoA(4-) + oxaloacetate <=> H(+) + CoA + citrate in the intracellular. acetyl-CoA:oxaloacetate C-acetyltransferase (thioester-hydrolysing) (EC 2.3.3.1, 2.3.3.3, 4.1.3.7), encoded by Cag_0317 or Cag_0796 or Cag_0797 or MetaCyc_GHBW_321_MONOMER.
- H2O + cis-aconitate(3-) <=> citrate in the intracellular. citrate hydro-lyase (cis-aconitate-forming) (EC 4.2.1.3, 4.2.1.4), encoded by Cag_1286 or MetaCyc_GHBW_1301_MONOMER.
- H(+) + CO(2) + reduced ferredoxin + acetyl-CoA(4-) <=> CoA + oxidized ferredoxin + pyruvate in the intracellular. pyruvate:ferredoxin 2-oxidoreductase (CoA-acetylating) (EC 1.2.7.-, 1.2.7.1), encoded by Cag_1730 or Cag_1276.
- pyruvate + ATP + bicarbonate <=> H(+) + oxaloacetate + ADP + phosphate in the intracellular. Pyruvate:carbon-dioxide ligase (ADP-forming) (EC 6.4.1.1), encoded by Cag_0859.
- CO(2) + ADP + phosphoenolpyruvate <=> ATP + oxaloacetate in the intracellular. ATP:oxaloacetate carboxy-lyase (transphosphorylating;phosphoenolpyruvate-forming) (EC 4.1.1.49), encoded by Cag_2012.
- H(+) + oxalatosuccinate(3-) + NADPH <=> NADP(+) + isocitrate(3-) in the intracellular. Isocitrate:NADP+ oxidoreductase (EC 1.1.1.42), encoded by Cag_1410.
- H2O + cis-aconitate(3-) <=> isocitrate(3-) in the intracellular. isocitrate hydro-lyase (cis-aconitate-forming) (EC 4.2.1.3), encoded by Cag_1286.

Genes: Cag_1276, Cag_0365, Cag_0366, Cag_2012, MetaCyc_GHBW_2025_MONOMER, Cag_0338, Cag_0466, Cag_1410, MetaCyc_GHBW_1424_MONOMER, Cag_0796, Cag_0797, Cag_0317, MetaCyc_GHBW_807_MONOMER, Cag_0860, MetaCyc_GHBW_870_MONOMER, Cag_1286, MetaCyc_GHBW_1301_MONOMER, MetaCyc_GHBW_321_MONOMER, Cag_0862, MetaCyc_GHBW_872_MONOMER, Cag_0859, Cag_1903, Cag_1905, Cag_1730, Cag_0127, Cag_0128, Cag_0129, Cag_1933, Cag_1934, Cag_1935